A KEGG organism pathway
Organism: Halomonas cupida (Prokaryotes > Bacteria > other Gammaproteobacteria > Halomonas) (part 2 of 2)
The steps and any description are KEGG's general ones. This genome's genes are matched to them by orthology.

Reaction sequence 13:
4) 7,8-Diaminononanoate => Dethiobiotin. ATP + 7,8-Diaminononanoate + CO2 <=> ADP + Orthophosphate + Dethiobiotin (R03182, EC 6.3.3.3). Catalysed by dethiobiotin synthetase: bioD (MRB56_09325).
5) Dethiobiotin => Biotin. Dethiobiotin + Sulfur donor + 2 S-Adenosyl-L-methionine + 2 e- + 2 H+ <=> Biotin + 2 L-Methionine + 2 5'-Deoxyadenosine (R01078, EC 2.8.1.6). Catalysed by biotin synthase: bioB (MRB56_09345).

Reaction sequence 14:
1) GTP => (8S)-3',8-Cyclo-7,8-dihydroguanosine 5'-triphosphate. GTP + S-Adenosyl-L-methionine + Reduced acceptor <=> (8S)-3',8-Cyclo-7,8-dihydroguanosine 5'-triphosphate + 5'-Deoxyadenosine + L-Methionine + Acceptor (R09394, EC 4.1.99.22). Catalysed by GTP 3',8-cyclase: moaA (MRB56_12920).
2) (8S)-3',8-Cyclo-7,8-dihydroguanosine 5'-triphosphate => Precursor Z. (8S)-3',8-Cyclo-7,8-dihydroguanosine 5'-triphosphate + H2O <=> Precursor Z + Diphosphate (R11372, EC 4.6.1.17). Catalysed by cyclic pyranopterin monophosphate synthase: moaC (MRB56_12930).
3) Precursor Z => Molybdopterin. Precursor Z + 2 Thiocarboxy-[sulfur-carrier protein] <=> Molybdopterin + 2 Sulfur-carrier protein (R09395, EC 2.8.1.12). Catalysed by molybdopterin synthase catalytic subunit: moaE (MRB56_12925).
4) Molybdopterin => Adenylated molybdopterin. ATP + Molybdopterin <=> Diphosphate + Adenylated molybdopterin (R09726, EC 2.7.7.75). Catalysed by molybdopterin adenylyltransferase: moaB (MRB56_10915), moaB (MRB56_13360).
5) Adenylated molybdopterin => Molybdoenzyme molybdenum cofactor. Adenylated molybdopterin + Molybdate <=> Molybdoenzyme molybdenum cofactor + AMP + H2O (R09735, EC 2.10.1.1). Catalysed by molybdopterin molybdotransferase: MRB56_10910, MRB56_12935, MRB56_13365.

Reaction sequence 15:
1) IMP => N6-(1,2-Dicarboxyethyl)-AMP. GTP + IMP + L-Aspartate <=> GDP + Orthophosphate + N6-(1,2-Dicarboxyethyl)-AMP (R01135, EC 6.3.4.4). Catalysed by adenylosuccinate synthase: MRB56_17450.
2) N6-(1,2-Dicarboxyethyl)-AMP => AMP. N6-(1,2-Dicarboxyethyl)-AMP <=> Fumarate + AMP (R01083, EC 4.3.2.2). Catalysed by adenylosuccinate lyase: purB (MRB56_16685).
3) AMP => ADP. ATP + AMP <=> 2 ADP (R00127, EC 2.7.4.3). Catalysed by adenylate kinase: adk (MRB56_04335).
4) ADP => ATP. ATP + NDP <=> ADP + Nucleoside triphosphate (R00331, EC 2.7.4.6). Catalysed by nucleoside-diphosphate kinase: ndk.

Reaction sequence 16:
1) Tetrahydrofolate => 5,10-Methylenetetrahydrofolate. 5,10-Methylenetetrahydrofolate + Glycine + H2O <=> Tetrahydrofolate + L-Serine (R00945, EC 2.1.2.1). Catalysed by glycine hydroxymethyltransferase: MRB56_18205, MRB56_18575.
2) 5,10-Methylenetetrahydrofolate <=> 5,10-Methenyltetrahydrofolate. 5,10-Methylenetetrahydrofolate + NADP+ <=> 5,10-Methenyltetrahydrofolate + NADPH (R01220, EC 1.5.1.5). Catalysed by methylenetetrahydrofolate dehydrogenase (NADP+) / methenyltetrahydrofolate cyclohydrolase: folD (MRB56_10565).
3) 5,10-Methenyltetrahydrofolate <=> 10-Formyltetrahydrofolate. 5,10-Methenyltetrahydrofolate + H2O <=> 10-Formyltetrahydrofolate + H+ (R01655, EC 3.5.4.9). Catalysed by methylenetetrahydrofolate dehydrogenase (NADP+) / methenyltetrahydrofolate cyclohydrolase: folD.
4) 10-Formyltetrahydrofolate => Tetrahydrofolate. Tetrahydrofolate + Formate + ATP <=> ADP + Orthophosphate + 10-Formyltetrahydrofolate (R00943, EC 6.3.4.3). Catalysed by formate--tetrahydrofolate ligase: MRB56_21640.

Reaction sequence 17:
1) Octanoyl-[acp] => [Lipoyl-carrier protein E2]-N6-octanoyl-L-lysine. Octanoyl-[acp] + Lipoyl-carrier protein E2 <=> [Lipoyl-carrier protein E2]-N6-octanoyl-L-lysine + Acyl-carrier protein (R12427, EC 2.3.1.181). Catalysed by lipoyl(octanoyl) transferase: lipB (MRB56_09525).
2) [Lipoyl-carrier protein E2]-N6-octanoyl-L-lysine => Enzyme N6-(dihydrolipoyl)lysine. [Lipoyl-carrier protein E2]-N6-octanoyl-L-lysine + [Fe-S] cluster scaffold protein carrying a [4Fe-4S]2+ cluster + 2 S-Adenosyl-L-methionine + 2 Reduced [2Fe-2S] ferredoxin + 8 H+ <=> Enzyme N6-(dihydrolipoyl)lysine + [Fe-S] cluster scaffold protein + 2 Hydrogen sulfide + 4 Fe2+ + 2 L-Methionine + 2 5'-Deoxyadenosine + 2 Oxidized [2Fe-2S] ferredoxin (R12423, EC 2.8.1.8). Catalysed by lipoyl synthase: lipA (MRB56_09530).
3) From the substrate of step 1: Octanoyl-[acp] => [Glycine cleavage system H]-N6-octanoyl-L-lysine. Octanoyl-[acp] + Glycine cleavage system H <=> [Glycine cleavage system H]-N6-octanoyl-L-lysine + Acyl-carrier protein (R12428, EC 2.3.1.181). Catalysed by lipoyl(octanoyl) transferase: lipB.
4) [Glycine cleavage system H]-N6-octanoyl-L-lysine => Dihydrolipoylprotein. [Glycine cleavage system H]-N6-octanoyl-L-lysine + [Fe-S] cluster scaffold protein carrying a [4Fe-4S]2+ cluster + 2 S-Adenosyl-L-methionine + 2 Reduced [2Fe-2S] ferredoxin + 8 H+ <=> Dihydrolipoylprotein + [Fe-S] cluster scaffold protein + 2 Hydrogen sulfide + 4 Fe2+ + 2 L-Methionine + 2 5'-Deoxyadenosine + 2 Oxidized [2Fe-2S] ferredoxin (R12424, EC 2.8.1.8). Catalysed by lipoyl synthase: lipA.

Reaction sequence 18:
1) L-Glutamate => gamma-L-Glutamyl-L-cysteine. ATP + L-Glutamate + L-Cysteine <=> ADP + Orthophosphate + gamma-L-Glutamyl-L-cysteine (R00894, EC 6.3.2.2). Catalysed by glutamate---cysteine ligase: gshA (MRB56_18020).
2) gamma-L-Glutamyl-L-cysteine => Glutathione. ATP + gamma-L-Glutamyl-L-cysteine + Glycine <=> ADP + Orthophosphate + Glutathione (R00497, EC 6.3.2.3). Catalysed by glutathione synthase: gshB (MRB56_00295).

Reaction sequence 19 (genes listed for only part of it):
1) Uroporphyrinogen III => Precorrin 2. Reaction R03194 (cobA, MRB56_00885), as in step 1 of reaction sequence 2.
2) Precorrin 2 => Sirohydrochlorin. Reaction R03947 (cobA), as in step 7 of reaction sequence 6.
3) Sirohydrochlorin => Cobalt-sirohydrochlorin. Sirohydrochlorin + Cobalt ion <=> Cobalt-sirohydrochlorin + 2 H+ (R05807, EC 4.99.1.3). Catalysed by sirohydrochlorin cobaltochelatase: MRB56_01920.
4) Cobalt-sirohydrochlorin => Cobalt-factor III. Cobalt-sirohydrochlorin + S-Adenosyl-L-methionine <=> Cobalt-factor III + S-Adenosyl-L-homocysteine (R05808, EC 2.1.1.151). Catalysed by precorrin-2/cobalt-factor-2 C20-methyltransferase: cobI.
5) Cobalt-factor III => Cobalt-precorrin 4. S-Adenosyl-L-methionine + Cobalt-factor III + Reduced acceptor <=> S-Adenosyl-L-homocysteine + Cobalt-precorrin 4 + Acceptor (R11580, EC 2.1.1.272). Catalysed by precorrin-3B C17-methyltransferase / cobalt-factor III methyltransferase: cobJ.
6) Cobalt-precorrin 4 => Cobalt-precorrin 5A. Cobalt-precorrin 4 + S-Adenosyl-L-methionine <=> Cobalt-precorrin 5A + S-Adenosyl-L-homocysteine (R05810, EC 2.1.1.271). Catalysed by precorrin-4/cobalt-precorrin-4 C11-methyltransferase: cobM.
7) Cobalt-precorrin 5A => Cobalt-precorrin 5B. Cobalt-precorrin 5A + H2O <=> Cobalt-precorrin 5B + Acetaldehyde (R07772, EC 3.7.1.12). Catalysed by cobalt-precorrin 5A hydrolase: MRB56_14875.
8) Cobalt-precorrin 5B => Cobalt-precorrin 6. Reaction R07773. No gene is listed for this step.
9) Cobalt-precorrin 6 => Cobalt-dihydro-precorrin 6. Cobalt-precorrin 6 + NADH + H+ <=> Cobalt-dihydro-precorrin 6 + NAD+ (R05812, EC 1.3.1.106). Catalysed by precorrin-6A/cobalt-precorrin-6A reductase: MRB56_14885.
10) Cobalt-dihydro-precorrin 6 => Cobalt-precorrin 7. Cobalt-dihydro-precorrin 6 + S-Adenosyl-L-methionine <=> Cobalt-precorrin 7 + S-Adenosyl-L-homocysteine + CO2 (R07774, EC 2.1.1.196). Catalysed by precorrin-6B C5,15-methyltransferase / cobalt-precorrin-6B C5,C15-methyltransferase: cbiE.
11) Cobalt-precorrin 7 => Cobalt-precorrin 8. Cobalt-precorrin 7 + S-Adenosyl-L-methionine <=> Cobalt-precorrin 8 + S-Adenosyl-L-homocysteine (R07775, EC 2.1.1.289). Catalysed by precorrin-6B C5,15-methyltransferase / cobalt-precorrin-6B C5,C15-methyltransferase: cbiE.
12) Cobalt-precorrin 8 <=> Cobyrinate (R05814, EC 5.4.99.60). Catalysed by precorrin-8X/cobalt-precorrin-8 methylmutase: MRB56_14900.
13) Cobyrinate => Cob(II)yrinate a,c diamide. Cobyrinate + 2 L-Glutamine + 2 ATP + 2 H2O <=> Cob(II)yrinate a,c diamide + 2 L-Glutamate + 2 ADP + 2 Orthophosphate (R05815, EC 6.3.5.11). Catalysed by cobyrinic acid a,c-diamide synthase: MRB56_14920.

Reaction sequence 20 (genes listed for only part of it):
1) Malonyl-[acyl-carrier protein] => Malonyl-[acp] methyl ester. S-Adenosyl-L-methionine + Malonyl-[acyl-carrier protein] <=> S-Adenosyl-L-homocysteine + Malonyl-[acp] methyl ester (R09543, EC 2.1.1.197). Catalysed by malonyl-CoA O-methyltransferase: MRB56_09330.
2) Malonyl-[acp] methyl ester => 3-Ketoglutaryl-[acp] methyl ester. Malonyl-[acp] methyl ester + Malonyl-[acyl-carrier protein] <=> 3-Ketoglutaryl-[acp] methyl ester + CO2 + Acyl-carrier protein (R10115, EC 2.3.1.179, 2.3.1.41). Catalysed by 3-oxoacyl-[acyl-carrier-protein] synthase I: fabB (MRB56_01885), MRB56_02230; 3-oxoacyl-[acyl-carrier-protein] synthase II: MRB56_02215, fabF (MRB56_11210), fabF (MRB56_14080).
3) 3-Ketoglutaryl-[acp] methyl ester => 3-Hydroxyglutaryl-[acp] methyl ester. 3-Ketoglutaryl-[acp] methyl ester + NADPH + H+ <=> 3-Hydroxyglutaryl-[acp] methyl ester + NADP+ (R10116, EC 1.1.1.100). Catalysed by 3-oxoacyl-[acyl-carrier protein] reductase: MRB56_00355, MRB56_02185, fabG (MRB56_02220), MRB56_05770, MRB56_09745, MRB56_11130, fabG (MRB56_14090).
4) 3-Hydroxyglutaryl-[acp] methyl ester => Enoylglutaryl-[acp] methyl ester. 3-Hydroxyglutaryl-[acp] methyl ester <=> Enoylglutaryl-[acp] methyl ester + H2O (R10117, EC 4.2.1.59). Catalysed by 3-hydroxyacyl-[acyl-carrier-protein] dehydratase: fabZ (MRB56_03090).
5) Enoylglutaryl-[acp] methyl ester => Glutaryl-[acp] methyl ester. Reaction R10118. No gene is listed for this step.
6) Glutaryl-[acp] methyl ester => 3-Ketopimeloyl-[acp] methyl ester. Glutaryl-[acp] methyl ester + Malonyl-[acyl-carrier protein] <=> 3-Ketopimeloyl-[acp] methyl ester + CO2 + Acyl-carrier protein (R10119, EC 2.3.1.179, 2.3.1.41). Catalysed by 3-oxoacyl-[acyl-carrier-protein] synthase I: fabB, MRB56_02230; 3-oxoacyl-[acyl-carrier-protein] synthase II: MRB56_02215, fabF.
7) 3-Ketopimeloyl-[acp] methyl ester => 3-Hydroxypimeloyl-[acp] methyl ester. 3-Ketopimeloyl-[acp] methyl ester + NADPH + H+ <=> 3-Hydroxypimeloyl-[acp] methyl ester + NADP+ (R10120, EC 1.1.1.100). Catalysed by 3-oxoacyl-[acyl-carrier protein] reductase: MRB56_00355, MRB56_02185, fabG, MRB56_05770, MRB56_09745, MRB56_11130.
8) 3-Hydroxypimeloyl-[acp] methyl ester => Enoylpimeloyl-[acp] methyl ester. 3-Hydroxypimeloyl-[acp] methyl ester <=> Enoylpimeloyl-[acp] methyl ester + H2O (R10121, EC 4.2.1.59). Catalysed by 3-hydroxyacyl-[acyl-carrier-protein] dehydratase: fabZ.
9) Enoylpimeloyl-[acp] methyl ester => Pimeloyl-[acyl-carrier protein] methyl ester. Reaction R10122. No gene is listed for this step.
10) Pimeloyl-[acyl-carrier protein] methyl ester => Pimeloyl-[acyl-carrier protein]. Pimeloyl-[acyl-carrier protein] methyl ester + H2O <=> Pimeloyl-[acyl-carrier protein] + Methanol (R09725, EC 3.1.1.85). Catalysed by pimeloyl-[acyl-carrier protein] methyl ester esterase: MRB56_09335.

Reaction sequence 21 (genes listed for only part of it):
1) Sulfur-carrier protein => Adenylyl-[sulfur-carrier protein]. Reaction R07459. No gene is listed for this step.
2) Adenylyl-[sulfur-carrier protein] => Thiocarboxy-[sulfur-carrier protein]. [Enzyme]-S-sulfanylcysteine + Adenylyl-[sulfur-carrier protein] + Reduced acceptor <=> AMP + Thiocarboxy-[sulfur-carrier protein] + [Enzyme]-cysteine + Acceptor (R07461, EC 2.8.1.4). Catalysed by tRNA uracil 4-sulfurtransferase: thiI (MRB56_10525).
3) New starting compound: Glycine => Iminoglycine. Glycine + Oxygen <=> Iminoglycine + Hydrogen peroxide (R07463, EC 1.4.3.19). Catalysed by glycine oxidase: thiO (MRB56_02665), thiO (MRB56_06790).
4) 1-Deoxy-D-xylulose 5-phosphate + Iminoglycine + Thiocarboxy-[sulfur-carrier protein] => 2-[(2R,5Z)-2-Carboxy-4-methylthiazol-5(2H)-ylidene]ethyl phosphate. 1-Deoxy-D-xylulose 5-phosphate + Iminoglycine + Thiocarboxy-[sulfur-carrier protein] <=> 2-[(2R,5Z)-2-Carboxy-4-methylthiazol-5(2H)-ylidene]ethyl phosphate + Sulfur-carrier protein + 2 H2O (R10247, EC 2.8.1.10). Catalysed by thiazole synthase: MRB56_00700.
5) 2-[(2R,5Z)-2-Carboxy-4-methylthiazol-5(2H)-ylidene]ethyl phosphate => 2-(2-Carboxy-4-methylthiazol-5-yl)ethyl phosphate. Reaction R09977. No gene is listed for this step.
6) New starting compound: Aminoimidazole ribotide => 4-Amino-2-methyl-5-(phosphooxymethyl)pyrimidine. Aminoimidazole ribotide + S-Adenosyl-L-methionine <=> 4-Amino-2-methyl-5-(phosphooxymethyl)pyrimidine + 5'-Deoxyadenosine + L-Methionine + Formate + CO (R03472, EC 4.1.99.17). Catalysed by phosphomethylpyrimidine synthase: thiC (MRB56_06915).
7) 4-Amino-2-methyl-5-(phosphooxymethyl)pyrimidine => 4-Amino-5-hydroxymethyl-2-methylpyrimidine diphosphate. ATP + 4-Amino-2-methyl-5-(phosphooxymethyl)pyrimidine <=> ADP + 4-Amino-5-hydroxymethyl-2-methylpyrimidine diphosphate (R04509, EC 2.7.4.7). Catalysed by hydroxymethylpyrimidine/phosphomethylpyrimidine kinase: thiD (MRB56_00795), MRB56_24075.
8) 4-Amino-5-hydroxymethyl-2-methylpyrimidine diphosphate + 2-(2-Carboxy-4-methylthiazol-5-yl)ethyl phosphate => Thiamin monophosphate. 4-Amino-5-hydroxymethyl-2-methylpyrimidine diphosphate + 2-(2-Carboxy-4-methylthiazol-5-yl)ethyl phosphate <=> Thiamin monophosphate + Diphosphate + CO2 (R10712, EC 2.5.1.3). Catalysed by thiamine-phosphate pyrophosphorylase: thiE (MRB56_22940).
9) Thiamin monophosphate => Thiamin diphosphate. ATP + Thiamin monophosphate <=> ADP + Thiamin diphosphate (R00617, EC 2.7.4.16). Catalysed by thiamine-monophosphate kinase: thiL (MRB56_18155).

Reaction sequence 22:
1) L-Glutamine => Carbamoyl phosphate. 2 ATP + L-Glutamine + HCO3- + H2O <=> 2 ADP + Orthophosphate + L-Glutamate + Carbamoyl phosphate (R00575, EC 6.3.5.5). Catalysed by carbamoyl-phosphate synthase large subunit: carB (MRB56_01145); carbamoyl-phosphate synthase small subunit: carA (MRB56_01140).
2) Carbamoyl phosphate => N-Carbamoyl-L-aspartate. Carbamoyl phosphate + L-Aspartate <=> Orthophosphate + N-Carbamoyl-L-aspartate (R01397, EC 2.1.3.2). Catalysed by aspartate carbamoyltransferase catalytic subunit: pyrB (MRB56_00325).
3) N-Carbamoyl-L-aspartate => (S)-Dihydroorotate. (S)-Dihydroorotate + H2O <=> N-Carbamoyl-L-aspartate (R01993, EC 3.5.2.3). Catalysed by dihydroorotase: pyrC (MRB56_10035).
4) (S)-Dihydroorotate => Orotate. (S)-Dihydroorotate + Quinone <=> Orotate + Hydroquinone (R01868, EC 1.3.5.2). Catalysed by dihydroorotate dehydrogenase: MRB56_16565.
5) Orotate + 5-Phospho-alpha-D-ribose 1-diphosphate => Orotidine 5'-phosphate. Orotidine 5'-phosphate + Diphosphate <=> Orotate + 5-Phospho-alpha-D-ribose 1-diphosphate (R01870, EC 2.4.2.10). Catalysed by orotate phosphoribosyltransferase: pyrE (MRB56_23555).
6) Orotidine 5'-phosphate => UMP. Orotidine 5'-phosphate <=> UMP + CO2 (R00965, EC 4.1.1.23). Catalysed by orotidine-5'-phosphate decarboxylase: pyrF (MRB56_09755).

Reaction sequence 23 (genes listed for only part of it):
1) L-Tryptophan => L-Formylkynurenine. L-Tryptophan + Oxygen <=> L-Formylkynurenine (R00678, EC 1.13.11.11). Catalysed by tryptophan 2,3-dioxygenase: kynA (MRB56_12055).
2) L-Formylkynurenine => L-Kynurenine. L-Formylkynurenine + H2O <=> Formate + L-Kynurenine (R01959, EC 3.5.1.9). Catalysed by arylformamidase: kynB (MRB56_12050).
3) L-Kynurenine => 3-Hydroxy-L-kynurenine. Reaction R01960. No gene is listed for this step.
4) 3-Hydroxy-L-kynurenine => 3-Hydroxyanthranilate. 3-Hydroxy-L-kynurenine + H2O <=> 3-Hydroxyanthranilate + L-Alanine (R02668, EC 3.7.1.3). Catalysed by kynureninase: kynU (MRB56_12045).
5) 3-Hydroxyanthranilate => 2-Amino-3-carboxymuconate semialdehyde. Reaction R02665. No gene is listed for this step.
6) 2-Amino-3-carboxymuconate semialdehyde => Quinolinate. Quinolinate + H2O <=> 2-Amino-3-carboxymuconate semialdehyde (R04293). Non-enzymatic.
7) Quinolinate => Nicotinate D-ribonucleotide. Reaction R03348 (nadC), as in step 3 of reaction sequence 10.
8) Nicotinate D-ribonucleotide => Deamino-NAD+. Reaction R03005 (nadD), as in step 4 of reaction sequence 10.
9) Deamino-NAD+ => NAD+. Reaction R00257 (MRB56_02675), as in step 5 of reaction sequence 10.

Further reactions:
* Demethylmenaquinol => Menaquinol. Demethylmenaquinol + S-Adenosyl-L-methionine <=> Menaquinol + S-Adenosyl-L-homocysteine (R09736, EC 2.1.1.163). Catalysed by demethylmenaquinone methyltransferase / 2-methoxy-6-polyprenyl-1,4-benzoquinol methylase: ubiE.
* Coproporphyrin III => Fe-coproporphyrin III. Fe-coproporphyrin III + 2 H+ <=> Coproporphyrin III + Fe2+ (R11329, EC 4.99.1.9). Catalysed by protoporphyrin/coproporphyrin ferrochelatase: hemH.
* D-Glucose 1-phosphate => UDP-glucose. UTP + D-Glucose 1-phosphate <=> Diphosphate + UDP-glucose (R00289, EC 2.7.7.9). Catalysed by UTP--glucose-1-phosphate uridylyltransferase: galU (MRB56_11580).
* UDP-glucose => UDP-glucuronate. UDP-glucose + H2O + 2 NAD+ <=> UDP-glucuronate + 2 NADH + 2 H+ (R00286, EC 1.1.1.22). Catalysed by UDPglucose 6-dehydrogenase: MRB56_06035, MRB56_09950, MRB56_11575.
* L-Gulonate => L-Gulono-1,4-lactone. L-Gulono-1,4-lactone + H2O <=> L-Gulonate (R02933, EC 3.1.1.17). Catalysed by gluconolactonase: MRB56_04555, MRB56_17375.
* Thiamin monophosphate => Thiamine. Thiamin monophosphate + H2O <=> Thiamine + Orthophosphate (R02135, EC 3.1.3.1). Catalysed by alkaline phosphatase: MRB56_04110.
* 3-Aminopropanal => beta-Alanine. 3-Aminopropanal + NAD+ + H2O <=> beta-Alanine + NADH + H+ (R00904, EC 1.2.1.3). Catalysed by aldehyde dehydrogenase (NAD+): MRB56_08290, MRB56_19060.
* 8-Amino-7-(carboxyamino)nonanoate => Dethiobiotin. 8-Amino-7-(carboxyamino)nonanoate + ATP <=> Dethiobiotin + ADP + Orthophosphate (R12934, EC 6.3.3.3). Catalysed by dethiobiotin synthetase: bioD.
* Chorismate => 4-Amino-4-deoxychorismate. Chorismate + L-Glutamine <=> 4-Amino-4-deoxychorismate + L-Glutamate (R01716, EC 2.6.1.85). Catalysed by para-aminobenzoate synthetase component I: pabB (MRB56_17145).
* 4-Amino-4-deoxychorismate => 4-Aminobenzoate. 4-Amino-4-deoxychorismate <=> 4-Aminobenzoate + Pyruvate (R05553, EC 4.1.3.38). Catalysed by 4-amino-4-deoxychorismate lyase: pabC (MRB56_14075).
* Phylloquinone => Phylloquinol. Phylloquinone + NADH + H+ <=> Phylloquinol + NAD+ (R03816, EC 1.6.5.2). Catalysed by NAD(P)H dehydrogenase (quinone): MRB56_20825; NAD(P)H dehydrogenase (quinone): wrbA (MRB56_10960); NAD(P)H dehydrogenase (quinone): MRB56_16315.
* Heme => Heme O. Heme + H2O + trans,trans-Farnesyl diphosphate <=> Heme O + Diphosphate (R07411, EC 2.5.1.141). Catalysed by heme o synthase: cyoE (MRB56_06725), cyoE (MRB56_11925).
* Heme O => Heme A. Heme O + H2O + 2 Acceptor <=> Heme A + 2 Reduced acceptor (R07412, EC 1.17.99.9). Catalysed by heme a synthase: MRB56_11930.
* GTP => 7,8-Dihydroneopterin 3'-triphosphate. GTP + H2O <=> 7,8-Dihydroneopterin 3'-triphosphate + Formate (R00424, EC 3.5.4.16). Catalysed by GTP cyclohydrolase IA: folE; GTP cyclohydrolase IB: folE2.
* 4-Methyl-5-(2-phosphooxyethyl)thiazole + 4-Amino-5-hydroxymethyl-2-methylpyrimidine diphosphate => Thiamin monophosphate. 4-Amino-5-hydroxymethyl-2-methylpyrimidine diphosphate + 4-Methyl-5-(2-phosphooxyethyl)thiazole <=> Diphosphate + Thiamin monophosphate (R03223, EC 2.5.1.3). Catalysed by thiamine-phosphate pyrophosphorylase: thiE.
* Menaquinone => Menaquinol. Menaquinone + H+ + NADH <=> Menaquinol + NAD+ (R02964, EC 1.6.5.2). Catalysed by NAD(P)H dehydrogenase (quinone): MRB56_20825; NAD(P)H dehydrogenase (quinone): wrbA; NAD(P)H dehydrogenase (quinone): MRB56_16315.
* NAD+ => NADP+. ATP + NAD+ <=> ADP + NADP+ (R00104, EC 2.7.1.23). Catalysed by NAD+ kinase: MRB56_07595.
* Dihydrofolate <=> Folate. Dihydrofolate + NAD+ <=> Folate + NADH + H+ (R02235, EC 1.5.1.3). Catalysed by dihydrofolate reductase: MRB56_17960.
* Folate => Tetrahydrofolate. Tetrahydrofolate + 2 NAD+ <=> Folate + 2 NADH + 2 H+ (R00937, EC 1.5.1.3). Catalysed by dihydrofolate reductase: MRB56_17960.
* Tetrahydrofolate <=> THF-L-glutamate. ATP + Tetrahydrofolate + L-Glutamate <=> ADP + Orthophosphate + THF-L-glutamate (R00942, EC 6.3.2.17). Catalysed by dihydrofolate synthase / folylpolyglutamate synthase: MRB56_13425.
* Folate => Tetrahydrofolate. Tetrahydrofolate + 2 NADP+ <=> Folate + 2 NADPH + 2 H+ (R00940, EC 1.5.1.3). Catalysed by dihydrofolate reductase: MRB56_17960.
* Dihydrofolate <=> Folate. Dihydrofolate + NADP+ <=> Folate + NADPH + H+ (R02236, EC 1.5.1.3). Catalysed by dihydrofolate reductase: MRB56_17960.
* UDP-glucuronate <=> UDP-D-galacturonate (R01385, EC 5.1.3.6). Catalysed by UDP-glucuronate 4-epimerase: MRB56_09945.
* Thiamine => 5-(2-Hydroxyethyl)-4-methylthiazole + 4-Amino-5-hydroxymethyl-2-methylpyrimidine. Thiamine + H2O <=> 4-Amino-5-hydroxymethyl-2-methylpyrimidine + 5-(2-Hydroxyethyl)-4-methylthiazole + H+ (R02133, EC 3.5.99.2). Catalysed by thiaminase (transcriptional activator TenA): tenA (MRB56_06920).
* 4-Amino-5-hydroxymethyl-2-methylpyrimidine => 4-Amino-2-methyl-5-(phosphooxymethyl)pyrimidine. ATP + 4-Amino-5-hydroxymethyl-2-methylpyrimidine <=> ADP + 4-Amino-2-methyl-5-(phosphooxymethyl)pyrimidine (R03471, EC 2.7.1.49). Catalysed by hydroxymethylpyrimidine/phosphomethylpyrimidine kinase: thiD, MRB56_24075.
* 5-(2-Hydroxyethyl)-4-methylthiazole => 4-Methyl-5-(2-phosphooxyethyl)thiazole. ATP + 5-(2-Hydroxyethyl)-4-methylthiazole <=> ADP + 4-Methyl-5-(2-phosphooxyethyl)thiazole (R04448, EC 2.7.1.50). Catalysed by hydroxyethylthiazole kinase: thiM (MRB56_22935).
* Enzyme N6-(dihydrolipoyl)lysine <=> Enzyme N6-(lipoyl)lysine. Enzyme N6-(dihydrolipoyl)lysine + NAD+ <=> Enzyme N6-(lipoyl)lysine + NADH + H+ (R07618, EC 1.8.1.4). Catalysed by dihydrolipoyl dehydrogenase: lpdA (MRB56_16905).
* L-Methionine => S-Adenosyl-L-methionine. Orthophosphate + Diphosphate + S-Adenosyl-L-methionine <=> ATP + L-Methionine + H2O (R00177, EC 2.5.1.6). Catalysed by S-adenosylmethionine synthetase: metK (MRB56_01360).
* Cob(I)alamin => Cobamide coenzyme. ATP + Cob(I)alamin <=> Triphosphate + Cobamide coenzyme (R01492, EC 2.5.1.17). Catalysed by cob(I)alamin adenosyltransferase: cobO.
* 3-(4-Hydroxyphenyl)pyruvate => Homogentisate. 3-(4-Hydroxyphenyl)pyruvate + Oxygen <=> Homogentisate + CO2 (R02521, EC 1.13.11.27). Catalysed by 4-hydroxyphenylpyruvate dioxygenase: hppD (MRB56_13255).
* L-Cysteine => [Enzyme]-S-sulfanylcysteine. [Enzyme]-cysteine + L-Cysteine <=> [Enzyme]-S-sulfanylcysteine + L-Alanine (R07460, EC 2.8.1.7). Catalysed by cysteine desulfurase: MRB56_19405.
* Reduced FMN => Dimethylbenzimidazole. Reduced FMN + Oxygen <=> Dimethylbenzimidazole + D-Erythrose 4-phosphate + H2O (R09083, EC 1.13.11.79). Catalysed by 5,6-dimethylbenzimidazole synthase: bluB (MRB56_14940).
* 7,8-Dihydrobiopterin => Tetrahydrobiopterin. Tetrahydrobiopterin + NADP+ <=> 7,8-Dihydrobiopterin + NADPH + H+ (R11765, EC 1.5.1.3). Catalysed by dihydrofolate reductase: MRB56_17960.
* THF-polyglutamate <=> THF-polyglutamate. ATP + THF-polyglutamate(n) + L-Glutamate <=> ADP + Orthophosphate + THF-polyglutamate(n+1) (R04241, EC 6.3.2.17). Catalysed by dihydrofolate synthase / folylpolyglutamate synthase: MRB56_13425.

This pathway is Biosynthesis of cofactors - Halomonas cupida.
KEGG pathway hck01240

Modules complete in this genome:
* Riboflavin biosynthesis, plants and bacteria, GTP => riboflavin/FMN/FAD (M00125)
* Tetrahydrofolate biosynthesis, GTP => THF (M00126)
* Adenine ribonucleotide biosynthesis, IMP => ADP,ATP (M00049)
* Pyrimidine ribonucleotide biosynthesis, UMP => UDP/UTP,CDP/CTP (M00052)
* C1-unit interconversion, prokaryotes (M00140)
* NAD biosynthesis, aspartate => quinolinate => NAD (M00115)
* Ubiquinone biosynthesis, prokaryotes, chorismate (+ polyprenyl-PP) => ubiquinol (M00117)
* Glutathione biosynthesis, glutamate => glutathione (M00118)
* Pantothenate biosynthesis, valine/L-aspartate => pantothenate (M00119)
* Coenzyme A biosynthesis, pantothenate => CoA (M00120)
* Heme biosynthesis, plants and bacteria, glutamate => heme (M00121)
* Cobalamin biosynthesis, cobyrinate a,c-diamide => cobalamin (M00122)
* Biotin biosynthesis, pimeloyl-ACP/CoA => biotin (M00123)
* Pyridoxal phosphate biosynthesis, erythrose-4P => pyridoxal-P (M00124)
* Siroheme biosynthesis, glutamyl-tRNA => siroheme (M00846)
* Lipoic acid biosynthesis, plants and bacteria, octanoyl-ACP => dihydrolipoyl-E2/H (M00881)
* Molybdenum cofactor biosynthesis, GTP => molybdenum cofactor (M00880)
* Cobalamin biosynthesis, aerobic, uroporphyrinogen III => precorrin 2 => cobyrinate a,c-diamide (M00925)
